A KEGG organism pathway
Organism: Cellulomonas sp. PSBB021 (Prokaryotes > Bacteria > Actinomycetota > Cellulomonas)
Derived from the reference map by orthology, which does not show that the pathway is active here.

Reaction sequence 1 (genes listed for only part of it):
(1) GTP => 2,5-Diamino-6-(5-phospho-D-ribosylamino)pyrimidin-4(3H)-one. GTP + 4 H2O <=> Formate + 2,5-Diamino-6-(5-phospho-D-ribosylamino)pyrimidin-4(3H)-one + 2 Orthophosphate (R00425, EC 3.5.4.25). Catalysed by 3,4-dihydroxy 2-butanone 4-phosphate synthase / GTP cyclohydrolase II: CBP52_04500.
(2) 2,5-Diamino-6-(5-phospho-D-ribosylamino)pyrimidin-4(3H)-one => 5-Amino-6-(5'-phosphoribosylamino)uracil. 2,5-Diamino-6-(5-phospho-D-ribosylamino)pyrimidin-4(3H)-one + H2O <=> 5-Amino-6-(5'-phosphoribosylamino)uracil + Ammonia (R03459, EC 3.5.4.26). Catalysed by diaminohydroxyphosphoribosylaminopyrimidine deaminase / 5-amino-6-(5-phosphoribosylamino)uracil reductase: CBP52_04490.
(3) 5-Amino-6-(5'-phosphoribosylamino)uracil => 5-Amino-6-(5'-phospho-D-ribitylamino)uracil. 5-Amino-6-(5'-phospho-D-ribitylamino)uracil + NADP+ <=> 5-Amino-6-(5'-phosphoribosylamino)uracil + NADPH + H+ (R03458, EC 1.1.1.193). Catalysed by diaminohydroxyphosphoribosylaminopyrimidine deaminase / 5-amino-6-(5-phosphoribosylamino)uracil reductase: CBP52_04490.
(4) 5-Amino-6-(5'-phospho-D-ribitylamino)uracil => 5-Amino-6-(1-D-ribitylamino)uracil. Reaction R07280. No gene is listed for this step.
(5) New starting compound: D-Ribulose 5-phosphate => L-3,4-Dihydroxybutan-2-one 4-phosphate. D-Ribulose 5-phosphate <=> L-3,4-Dihydroxybutan-2-one 4-phosphate + Formate (R07281, EC 4.1.99.12). Catalysed by 3,4-dihydroxy 2-butanone 4-phosphate synthase / GTP cyclohydrolase II: CBP52_04500.
(6) 5-Amino-6-(1-D-ribitylamino)uracil + L-3,4-Dihydroxybutan-2-one 4-phosphate => 6,7-Dimethyl-8-(D-ribityl)lumazine. 5-Amino-6-(1-D-ribitylamino)uracil + L-3,4-Dihydroxybutan-2-one 4-phosphate <=> 6,7-Dimethyl-8-(D-ribityl)lumazine + 2 H2O + Orthophosphate (R04457, EC 2.5.1.78). Catalysed by 6,7-dimethyl-8-ribityllumazine synthase: CBP52_04505.
(7) 6,7-Dimethyl-8-(D-ribityl)lumazine => Riboflavin. 2 6,7-Dimethyl-8-(D-ribityl)lumazine <=> Riboflavin + 5-Amino-6-(1-D-ribitylamino)uracil (R00066, EC 2.5.1.9). Catalysed by riboflavin synthase: CBP52_04495.
(8) Riboflavin => FMN. ATP + Riboflavin <=> ADP + FMN (R00549, EC 2.7.1.26). Catalysed by riboflavin kinase / FMN adenylyltransferase: CBP52_02940.
(9) FMN => FAD. ATP + FMN <=> Diphosphate + FAD (R00161, EC 2.7.7.2). Catalysed by riboflavin kinase / FMN adenylyltransferase: CBP52_02940.

Further reactions:
FMN => Reduced FMN. Reduced FMN + NADP+ <=> FMN + NADPH + H+ (R05706, EC 1.5.1.38). Catalysed by FMN reductase: CBP52_10430, CBP52_10760.
Prenol => Dimethylallyl phosphate. Prenol + ATP <=> Dimethylallyl phosphate + ADP (R12897, EC 2.7.1.-). Catalysed by hydroxyethylthiazole kinase: CBP52_03540.

This pathway is Riboflavin metabolism - Cellulomonas sp. PSBB021.
KEGG pathway cez00740
Class: Metabolism > Metabolism of cofactors and vitamins
